One subsystem of Lactobacillus rhamnosus strain Lr071 (Tjmoutinho/Lactobacillus), a genome-scale metabolic model of Lacticaseibacillus rhamnosus: 7 reactions and 3 genes.
The model file names no subsystems; reactions are grouped by the subsystem or pathway that their identifiers have in BiGG, VMH, KEGG or MetaCyc, so a group may be only a fragment of its pathway.

reaction | equation | compartment | EC | gene rule | PMID
rxn04723 | H2O + NAD + 3-Methylsalicylaldehyde <-> NADH + 2 H+ + 3-Methylsalicylate | cytosol | 1.2.1.- | 47715__SBML_DOT]SBML_DOT__peg_._499 | -
(2-naphthyl)methanol:NAD+ oxidoreductase | NAD + (2-Naphthyl)methanol <-> NADH + H+ + 2-Naphthaldehyde | cytosol | 1.1.1.1 | 47715__SBML_DOT]SBML_DOT__peg_._1255 or 47715__SBML_DOT]SBML_DOT__peg_._2628 | -
rxn04737 | H2O + NAD + 2-Naphthaldehyde <-> NADH + 2 H+ + 2-Naphthoic acid | cytosol | 1.2.1.- | 47715__SBML_DOT]SBML_DOT__peg_._499 | -
salicylaldehyde:NAD+ oxidoreductase | H2O + NAD + Salicylaldehyde <-> NADH + 2 H+ + SALC | cytosol | 1.2.1.-, 1.2.1.65 | 47715__SBML_DOT]SBML_DOT__peg_._499 | -
1-hydroxymethylnaphthalene:NAD+ oxidoreductase | NAD + 1-Naphthalenemethanol <-> NADH + H+ + 1-Naphthaldehyde | cytosol | 1.1.1.1 | 47715__SBML_DOT]SBML_DOT__peg_._1255 or 47715__SBML_DOT]SBML_DOT__peg_._2628 | -
rxn04727 | H2O + NAD + 1-Naphthaldehyde <-> NADH + 2 H+ + 1-Naphthoic acid | cytosol | 1.2.1.- | 47715__SBML_DOT]SBML_DOT__peg_._499 | -
rxn04744 | H2O + NAD + 4-Hydroxymethylsalicylaldehyde <-> NADH + 2 H+ + 4-Hydroxymethylsalicylate | cytosol | 1.2.1.- | 47715__SBML_DOT]SBML_DOT__peg_._499 | -

Genes: 47715__SBML_DOT]SBML_DOT__peg_._499, 47715__SBML_DOT]SBML_DOT__peg_._1255, 47715__SBML_DOT]SBML_DOT__peg_._2628

Subsystem: Naphthalene degradation